Path2Models BMID000000140546: Isoquinoline alkaloid biosynthesis
Organism: Desulfobacca acetoxidans (strain ATCC 700848 / DSM 11109 / ASRB2)
2 reactions and 3 genes.
The model assigns no subsystems; reactions are grouped by the KEGG pathway of their KEGG reaction, so a group may be only a fragment of its pathway. Arrows are two-way because the pipeline did not curate directions.

reaction | equation | compartment | EC | gene rule | PMID
L-tyrosine:2-oxoglutarate aminotransferase | 2-oxoglutarate + L-tyrosine zwitterion <=> 3-(4-hydroxyphenyl)pyruvate + L-glutamate | intracellular | 2.6.1.1, 2.6.1.5, 2.6.1.57, 2.6.1.9 | Desac_0380 or Desac_2427 or Desac_0022 | -
L-Tyrosine:oxygen oxidoreductase (deaminating) | H(+) + H2O + dioxygen + L-tyrosine zwitterion <=> H(+) + NH4(+) + 3-(4-hydroxyphenyl)pyruvate + hydrogen peroxide | intracellular | 1.4.3.2 | Desac_0022 or Desac_0380 or Desac_2427 | -